One subsystem of AGORA2 Salmonella enterica subsp enterica serovar Enteritidis str SARB17, a genome-scale metabolic model of Salmonella enterica subsp enterica serovar Enteritidis str SARB17, version 2.01: 18 reactions and 21 genes.

reaction | equation | compartment | EC | gene rule | PMID
Amylomaltase (maltotriose) | Maltose + maltotriose -> D-glucose + Maltotetraose | cytosol | 2.4.1.25 | SEEERB17_RS35325 or SEEERB17_RS0124550 | -
Sucrose:sucrose 1F-beta-D-fructosyltransferase | 2 Sucrose <-> 1F-beta-D-Fructosylsucrose + D-glucose | cytosol | - | SEEERB17_RS28320 or WP_000191404.1 | -
Amylomaltase (maltotetraose) | Maltose + Maltotetraose -> D-glucose + maltopentaose | cytosol | 2.4.1.25 | SEEERB17_RS35325 or SEEERB17_RS0124550 | -
Amylomaltase (maltopentaose) | Maltose + maltopentaose -> D-glucose + Maltohexaose | cytosol | 2.4.1.25 | SEEERB17_RS0124550 or SEEERB17_RS35325 | -
Amylomaltase (maltohexaose) | Maltose + Maltohexaose -> D-glucose + maltoheptaose | cytosol | 2.4.1.25 | SEEERB17_RS35325 or SEEERB17_RS0124550 | -
Maltodextrin phosphorylase (maltoheptaose) | maltoheptaose + hydrogenphosphate <-> D-Glucose 1-phosphate + Maltohexaose | cytosol | 2.4.1.1 | WP_001727875.1 or SEEERB17_RS35330 | -
Glucose-1-phosphate cytidylyltransferase (EC 2.7.7.33) | CTP + D-Glucose 1-phosphate + proton <-> CDPglucose + Diphosphate | cytosol | 2.7.7.33 | WP_000648783.1 or SEEERB17_RS46475 | -
Maltodextrin phosphorylase (maltopentaose) | maltopentaose + hydrogenphosphate <-> D-Glucose 1-phosphate + Maltotetraose | cytosol | 2.4.1.1 | WP_001727875.1 or SEEERB17_RS35330 | -
Maltodextrin phosphorylase (maltohexaose) | Maltohexaose + hydrogenphosphate <-> D-Glucose 1-phosphate + maltopentaose | cytosol | 2.4.1.1 | SEEERB17_RS35330 or WP_001727875.1 | -
glycogen synthase (ADPGlc) | ADP alpha-D-glucoside(2-) -> ADP + Glycogen + proton | cytosol | 2.4.1.21 | SEEERB17_RS37040 | -
glycogen phosphorylase | Glycogen + hydrogenphosphate -> D-Glucose 1-phosphate | cytosol | - | (SEEERB17_RS35330 or WP_001727875.1) or (SEEERB17_RS37035 or WP_000993424.1) | -
Alpha-Glucosidase | Water + Maltose -> 2 D-glucose | cytosol | 3.2.1.20 | WP_001728056.1 or SEEERB17_RS35920 | -
maltose-6-phosphate hydrolase | Water + Maltose 6-phosphate -> D-Glucose 6-phosphate + D-glucose | cytosol | 3.2.1.122 | - | -
alpha,alpha-trehalose-phosphate synthase (UDP-forming) | D-Glucose 6-phosphate + UDPglucose -> proton + alpha,alpha-Trehalose 6-phosphate + UDP | cytosol | 2.4.1.15 | SEEERB17_RS28240 | -
trehalose-6-phosphate hydrolase | Water + alpha,alpha-Trehalose 6-phosphate -> D-Glucose 6-phosphate + D-glucose | cytosol | 3.2.1.93 | SEEERB17_RS33440 | -
trehalose-phosphatase | Water + alpha,alpha-Trehalose 6-phosphate -> hydrogenphosphate + Trehalose | cytosol | 3.1.3.12 | SEEERB17_RS28235 | -
Alpha, Alpha-Trehalase | Water + Trehalose -> 2 D-glucose | cytosol | 3.2.1.28 | (SEEERB17_RS42610 or WP_000934257.1) or SEEERB17_RS43800 | -
maltose O-acetyltransferase | Acetyl-CoA + Maltose <-> Acetyl-maltose + Coenzyme A | cytosol | 2.3.1.79 | WP_001728000.1 or SEEERB17_RS36245 | -

Genes: SEEERB17_RS35325, SEEERB17_RS0124550, WP_000648783.1, SEEERB17_RS46475, SEEERB17_RS35330, WP_001727875.1, SEEERB17_RS37035, WP_000993424.1, SEEERB17_RS37040, WP_001728056.1, SEEERB17_RS35920, WP_001728000.1, SEEERB17_RS36245, SEEERB17_RS28320, WP_000191404.1, SEEERB17_RS33440, SEEERB17_RS28235, SEEERB17_RS28240, SEEERB17_RS42610, WP_000934257.1, SEEERB17_RS43800

Subsystem: Starch and sucrose metabolism